One subsystem of AGORA2 Bacillus cereus biovar anthracis str CI, a genome-scale metabolic model of Bacillus cereus biovar anthracis str CI, version 2.01: 5 reactions and 14 genes.

1. 4 hydroxybenzoate carboxy lyase phenol forming
   4-hydroxybenzoate + H+ <=> CO2 + Phenol  (cytosol)
   Genes: WP_001254991.1 or BACI_RS21420

2. Aryl dialkyl phosphate hydrolase
   Aryl dialkyl phosphate + H2O <=> Dialkyl phosphate + H+ + Phenol  (cytosol)
   Genes: BACI_RS06840 or WP_000687376.1

3. 4-Nitrophenyl phosphate phosphohydrolase, EC 3.1.3.1, 3.1.3.2, 3.1.3.41
   4-nitrophenyl phosphate(2-) + H2O => H+ + phosphate + 4-Hydroxynitrobenzene, p-Nitrophenol  (cytosol)
   Genes: WP_000454750.1 or WP_000435019.1 or BACI_RS14720 or WP_001292049.1 or WP_000418930.1 or WP_000714926.1 or WP_000434865.1 or BACI_RS21550

4. Acylamide aminohydrolase, EC 3.5.1.4
   Benzamide + H2O => benzoate + Ammonium  (cytosol)
   Genes: BACI_RS19875

5. Digallate acylhydrolase
   Digallate + H2O <=> 2 Gallate + H+  (cytosol)
   Genes: WP_000594857.1

Subsystem: Aminobenzoate degradation